HB (cumbof/muODE): LWP-GS
Organism: an organism or community that the file does not name
3 reactions and 2 genes.

- ATP + Formate + Tetrahydrofolate => Phosphate + ADP + 10-Formyltetrahydrofolate in the cytosol. Formate:tetrahydrofolate ligase (ADP-forming) (EC 6.3.4.3), encoded by DS996847_1_9.
- H2O + 5-10-Methenyltetrahydrofolate <=> H+ + 10-Formyltetrahydrofolate in the cytosol. 5,10-Methenyltetrahydrofolate 5-hydrolase(decyclizing) (EC 3.5.4.9), encoded by DS996841_1_230.
- NADP + 5-10-Methylenetetrahydrofolate <=> NADPH + 5-10-Methenyltetrahydrofolate in the cytosol. 5,10-methylenetetrahydrofolate:NADP+ oxidoreductase (EC 1.5.1.5), encoded by DS996841_1_230.

Genes: DS996847_1_9, DS996841_1_230